# Cardiolipin Biosynthesis CL(a-13:0/i-13:0/17:0/i-24:0) (PW386212)

Organism: Homo sapiens
Category: Metabolic

## Summary
Cardiolipin (CL) is an important component of the inner mitochondrial membrane where it constitutes about 20% of the total lipid composition. It is essential for the optimal function of numerous enzymes that are involved in mitochondrial energy metabolism (Wikipedia). Cardiolipin biosynthesis occurs mainly in the mitochondria, but there also exists an alternative synthesis route for CDP-diacylglycerol that takes place in the endoplasmic reticulum. This second route may supplement this pathway. All membrane-localized enzymes are coloured dark green in the image. First, dihydroxyacetone phosphate (or glycerone phosphate) from glycolysis is used by the cytosolic enzyme glycerol-3-phosphate dehydrogenase [NAD(+)] to synthesize sn-glycerol 3-phosphate. Second, the mitochondrial outer membrane enzyme glycerol-3-phosphate acyltransferase esterifies an acyl-group to the sn-1 position of sn-glycerol 3-phosphate to form 1-acyl-sn-glycerol 3-phosphate (lysophosphatidic acid or LPA). Third, the enzyme 1-acyl-sn-glycerol-3-phosphate acyltransferase converts LPA into phosphatidic acid (PA or 1,2-diacyl-sn-glycerol 3-phosphate) by esterifying an acyl-group to the sn-2 position of the glycerol backbone. PA is then transferred to the inner mitochondrial membrane to continue cardiolipin synthesis. Fourth, magnesium-dependent phosphatidate cytidylyltransferase catalyzes the conversion of PA into CDP-diacylglycerol. Fifth, CDP-diacylglycerol--glycerol-3-phosphate 3-phosphatidyltransferase synthesizes phosphatidylglycerophosphate (PGP). Sixth, phosphatidylglycerophosphatase and protein-tyrosine phosphatase dephosphorylates PGP to form phosphatidylglycerol (PG). Last, cardiolipin synthase catalyzes the synthesis of cardiolipin by transferring a phosphatidyl group from a second CDP-diacylglycerol to PG. It requires a divalent metal cation cofactor.

## Reactions among these elements
1. Dihydroxyacetone phosphate + NADH => Glycerol 3-phosphate + NAD; catalyst: Glycerol-3-phosphate dehydrogenase [NAD(+)], cytoplasmic (GPD1)
2. Anteisotridecanoyl-CoA + Glycerol 3-phosphate => Coenzyme A + LysoPA(a-13:0/0:0); catalyst: Glycerol-3-phosphate acyltransferase (GPAM)
3. LysoPA(a-13:0/0:0) + Isotridecanoyl-CoA => PA(a-13:0/i-13:0) + Coenzyme A; catalyst: 1-Acyl-sn-glycerol-3-phosphate acyltransferase epsilon (AGPAT5)
4. Cytidine triphosphate + PA(a-13:0/i-13:0) => Pyrophosphate + CDP-DG(a-13:0/i-13:0); catalyst: Phosphatidate cytidylyltransferase 2 (CDS2)
5. CDP-DG(a-13:0/i-13:0) + Glycerol 3-phosphate => PGP(a-13:0/i-13:0) + Cytidine monophosphate; catalyst: CDP-diacylglycerol--glycerol-3-phosphate 3-phosphatidyltransferase, mitochondrial (PGS1)

## Proteins
Glycerol-3-phosphate dehydrogenase [NAD(+)], cytoplasmic (GPD1, P21695); 1-Acyl-sn-glycerol-3-phosphate acyltransferase epsilon (AGPAT5, Q9NUQ2); Phosphatidate cytidylyltransferase 2 (CDS2, O95674); CDP-diacylglycerol--glycerol-3-phosphate 3-phosphatidyltransferase, mitochondrial (PGS1, Q32NB8); Phosphatidylglycerophosphatase and protein-tyrosine phosphatase 1 (PTPMT1, Q8WUK0); Cardiolipin synthase (CRLS1, Q9UJA2); Glycerol-3-phosphate acyltransferase

## Genes in the diagram
GPAM

## Metabolites
Anteisotridecanoyl-CoA; CDP-DG(a-13:0/i-13:0); Coenzyme A; Cytidine monophosphate; Cytidine triphosphate; Dihydroxyacetone phosphate; Glycerol 3-phosphate; Hydrogen Ion; Isotridecanoyl-CoA; LysoPA(a-13:0/0:0); NAD; NADH; PA(a-13:0/i-13:0); PG(16:0/16:0); PGP(a-13:0/i-13:0); Phosphate; Pyrophosphate; Water

## References
PMID 16678169, PMID 21173190, PMID 22409430, PMID 16460752